One subsystem of 1752-0509-4-140-s5 (pvilaca/metabolicmodels), a genome-scale metabolic model of Mus musculus: 19 reactions and 6 genes.

1. Beta oxidation of long chain fatty acid
   3 CoA + 3 H2O + 3 NAD+ + Nervonyl coenzyme A + 3 O2 => 3 Acetyl-CoA + 3 H+ + 3 Hydrogen peroxide + 3 NADH + Octadecenoyl-CoA (n-C18:1CoA)  (peroxisome)
   Genes: (Hsd17b4 and Acaa1a and Acox1) or (Acox1 and Acaa1a and Ehhadh) or (Acox1 and Hsd17b4 and Acaa1a) or (Acaa1a and Acox1 and Ehhadh)

2. Beta oxidation of long chain fatty acid
   CoA + H2O + NAD+ + O2 + Tetracosatetraenoyl coenzyme A => Acetyl-CoA + Adrenyl coenzyme A + H+ + Hydrogen peroxide + NADH  (peroxisome)
   Genes: (Acox1 and Hsd17b4 and Acaa1a) or (Acox1 and Acaa1a and Ehhadh) or (Acaa1a and Acox1 and Ehhadh) or (Hsd17b4 and Acaa1a and Acox1)

3. Beta oxidation of long chain fatty acid
   Adrenyl coenzyme A + CoA + H2O + NAD+ + O2 => Acetyl-CoA + C20:4-CoA + H+ + Hydrogen peroxide + NADH  (peroxisome)
   Genes: (Hsd17b4 and Acaa1a and Acox1) or (Acox1 and Acaa1a and Ehhadh) or (Acaa1a and Acox1 and Ehhadh) or (Acox1 and Hsd17b4 and Acaa1a)

4. Beta oxidation of long chain fatty acid
   CoA + H2O + NAD+ + O2 + Tetracosapentaenoyl coenzyme A, n-3 => Acetyl-CoA + Clupanodonyl CoA + H+ + Hydrogen peroxide + NADH  (peroxisome)
   Genes: (Hsd17b4 and Acaa1a and Acox1) or (Acaa1a and Acox1 and Ehhadh) or (Acox1 and Acaa1a and Ehhadh) or (Acox1 and Hsd17b4 and Acaa1a)

5. Beta oxidation of long chain fatty acid
   CoA + H2O + NAD+ + O2 + Tetracosapentaenoyl coenzyme A, n-6 => Acetyl-CoA + Docosa-4,7,10,13,16-pentaenoyl coenzyme A + H+ + Hydrogen peroxide + NADH  (peroxisome)
   Genes: (Hsd17b4 and Acaa1a and Acox1) or (Acox1 and Hsd17b4 and Acaa1a) or (Acaa1a and Acox1 and Ehhadh) or (Acox1 and Acaa1a and Ehhadh)

6. Beta oxidation of long chain fatty acid
   2 CoA + Docosa-4,7,10,13,16-pentaenoyl coenzyme A + 2 H2O + 2 NAD+ => 2 Acetyl-CoA + 2 H+ + Gamma-linolenoyl-CoA + 2 NADH  (peroxisome)
   Genes: (Hsd17b4 and Acaa1a and Acox1) or (Acox1 and Acaa1a and Ehhadh) or (Acox1 and Hsd17b4 and Acaa1a) or (Acaa1a and Acox1 and Ehhadh)

7. Beta oxidation of long chain fatty acid
   5 CoA + 5 H2O + Gamma-linolenoyl-CoA + 5 NAD+ + 2 O2 => 5 Acetyl-CoA + 5 H+ + 2 Hydrogen peroxide + 5 NADH + Octanoyl-CoA (n-C8:0CoA)  (peroxisome)
   Genes: (Hsd17b4 and Acaa1a and Acox1) or (Acaa1a and Acox1 and Ehhadh) or (Acox1 and Hsd17b4 and Acaa1a) or (Acox1 and Acaa1a and Ehhadh)

8. Beta oxidation of long chain fatty acid
   CoA + Docosa-4,7,10,13,16-pentaenoyl coenzyme A + H2O + NAD+ + O2 => Acetyl-CoA + H+ + Hydrogen peroxide + NADH + Timnodonyl coenzyme A  (peroxisome)
   Genes: (Acox1 and Hsd17b4 and Acaa1a) or (Acaa1a and Acox1 and Ehhadh) or (Acox1 and Acaa1a and Ehhadh) or (Hsd17b4 and Acaa1a and Acox1)

9. Beta oxidation of long chain fatty acid
   CoA + H2O + NAD+ + Timnodonyl coenzyme A => Acetyl-CoA + H+ + NADH + Stearidonyl coenzyme A  (peroxisome)
   Genes: (Acaa1a and Acox1 and Ehhadh) or (Acox1 and Hsd17b4 and Acaa1a) or (Acox1 and Acaa1a and Ehhadh) or (Hsd17b4 and Acaa1a and Acox1)

10. Beta oxidation of long chain fatty acid
   5 CoA + 5 H2O + 5 NAD+ + O2 + Stearidonyl coenzyme A => 5 Acetyl-CoA + 5 H+ + Hydrogen peroxide + 5 NADH + Octanoyl-CoA (n-C8:0CoA)  (peroxisome)
   Genes: (Acox1 and Hsd17b4 and Acaa1a) or (Acaa1a and Acox1 and Ehhadh) or (Acox1 and Acaa1a and Ehhadh) or (Hsd17b4 and Acaa1a and Acox1)

11. Beta oxidation of long chain fatty acid
   CoA + H2O + NAD+ + O2 + Tetracosahexaenoyl coenzyme A => Acetyl-CoA + Cervonyl coenzyme A + H+ + Hydrogen peroxide + NADH  (peroxisome)
   Genes: (Hsd17b4 and Acaa1a and Acox1) or (Acox1 and Hsd17b4 and Acaa1a) or (Acaa1a and Acox1 and Ehhadh) or (Acox1 and Acaa1a and Ehhadh)

12. Beta oxidation of long chain fatty acid
   Cervonyl coenzyme A + CoA + H2O + NAD+ => Acetyl-CoA + H+ + NADH + Timnodonyl coenzyme A  (peroxisome)
   Genes: (Hsd17b4 and Acaa1a and Acox1) or (Acox1 and Hsd17b4 and Acaa1a) or (Acaa1a and Acox1 and Ehhadh) or (Acox1 and Acaa1a and Ehhadh)

13. Beta oxidation of long chain fatty acid
   CoA + H2O + Hexacosanoyl CoA n C260CoA C47H82N7O17P3S + NAD+ + O2 => Acetyl-CoA + H+ + Hydrogen peroxide + Lignocericyl coenzyme A + NADH  (peroxisome)
   Genes: (Hsd17b4 and Acaa1a and Acox1) or (Acox1 and Acaa1a and Ehhadh) or (Acox1 and Hsd17b4 and Acaa1a) or (Acaa1a and Acox1 and Ehhadh)

14. Beta oxidation of long chain fatty acid
   2 CoA + 2 H2O + Lignocericyl coenzyme A + 2 NAD+ + 2 O2 => 2 Acetyl-CoA + Arachidyl coenzyme A + 2 H+ + 2 Hydrogen peroxide + 2 NADH  (peroxisome)
   Genes: (Acox1 and Hsd17b4 and Acaa1a) or (Acaa1a and Acox1 and Ehhadh) or (Acox1 and Acaa1a and Ehhadh) or (Hsd17b4 and Acaa1a and Acox1)

15. Beta oxidation of long chain fatty acid
   Arachidyl coenzyme A + CoA + H2O + NAD+ + O2 => Acetyl-CoA + H+ + Hydrogen peroxide + NADH + Stearoyl-CoA (n-C18:0CoA)  (peroxisome)
   Genes: (Hsd17b4 and Acaa1a and Acox1) or (Acox1 and Acaa1a and Ehhadh) or (Acox1 and Hsd17b4 and Acaa1a) or (Acaa1a and Acox1 and Ehhadh)

16. Beta oxidation of long chain fatty acid
   CoA + H2O + NAD+ + O2 + Stearoyl-CoA (n-C18:0CoA) => Acetyl-CoA + H+ + Hydrogen peroxide + NADH + Palmitoyl-CoA (n-C16:0CoA)  (peroxisome)
   Genes: (Acox1 and Hsd17b4 and Acaa1a) or (Acox1 and Acaa1a and Ehhadh) or (Acaa1a and Acox1 and Ehhadh) or (Hsd17b4 and Acaa1a and Acox1)

17. Beta oxidation of long chain fatty acid
   4 CoA + 4 H2O + 4 NAD+ + 4 O2 + Palmitoyl-CoA (n-C16:0CoA) => 4 Acetyl-CoA + 4 H+ + 4 Hydrogen peroxide + 4 NADH + Octanoyl-CoA (n-C8:0CoA)  (peroxisome)
   Genes: (Acox1 and Hsd17b4 and Acaa1a) or (Acox1 and Acaa1a and Ehhadh) or (Acaa1a and Acox1 and Ehhadh) or (Hsd17b4 and Acaa1a and Acox1)

18. Peroxisomal lumped long chain fatty acid oxidation
   3 CoA + 3 H2O + 3 NAD+ + 2 O2 + Pristanoyl-CoA; 2,6,10,14-tetramethylpentadecanoyl-CoA => Acetyl-CoA + 4,8 dimethylnonanoyl-CoA + 3 H+ + 2 Hydrogen peroxide + 3 NADH + 2 Propanoyl-CoA  (peroxisome)
   Genes: Hsd17b4 and Acox3 and Acaa1a and Ehhadh

19. Phytanoyl-CoA dioxygenase, peroxisomal, EC 1.14.11.18
   2-Oxoglutarate + O2 + Phytanoyl-CoA(4-) => CO2 + 2-Hydroxyphytanoyl-CoA + Succinate  (peroxisome)
   Genes: Phyh

Subsystem: Fatty acid oxidation, peroxisome